Thiamine metabolism in Synechocystis sp. PCC 6803
Subsystem of synechocystis (wbryant/incognito), a genome-scale metabolic model of Synechocystis sp. PCC 6803. It holds 6 reactions and 5 genes.

1. thiamine kinase, EC 2.7.1.89
   ATP + Thiamin -> ADP + H+ + Thiamin monophosphate  (cytosol)

2. thiamine-phosphate kinase, EC 2.7.4.16
   ATP + Thiamin monophosphate <-> ADP + Thiamine diphosphate  (cytosol)
   Genes: slr1787

3. thiazole synthesis from xylulose
   Oxidized ferredoxin + L-Cysteine + L-Tyrosine + 1-deoxy-D-xylulose -> H+ + CO2 + H2O + Pyruvate + Ammonium + Reduced ferredoxin + 4-Hydroxy-benzyl alcohol + 4-Methyl-5-(2-hydroxyethyl)-thiazole  (cytosol)
   Genes: slr0633 or ssr0102

4. 4-amino-5-hydroxymethyl-2-methylpyrimidine synthetase
   2 H+ + 5-amino-1-(5-phospho-D-ribosyl)imidazole -> Phosphate + 4-Amino-5-hydroxymethyl-2-methylpyrimidine + Glycolaldehyde  (cytosol)
   Genes: slr0118

5. thiazole phosphate synthesis
   ATP + L-Cysteine + 1-deoxy-D-xylulose 5-phosphate + L-Tyrosine -> H+ + CO2 + H2O + Diphosphate + AMP + L-Alanine + 4-Hydroxy-benzyl alcohol + 4-Methyl-5-(2-phosphoethyl)-thiazole  (cytosol)
   Genes: slr0633 or ssr0102

6. thiamine-phosphate diphosphorylase, EC 2.5.1.3
   H+ + 4-Methyl-5-(2-phosphoethyl)-thiazole + 2-Methyl-4-amino-5-hydroxymethylpyrimidine diphosphate -> Diphosphate + Thiamin monophosphate  (cytosol)
   Genes: sll0635

Genes: slr1787, slr0633, ssr0102, slr0118, sll0635